A KEGG organism pathway
Organism: Legionella pneumophila subsp. pneumophila Philadelphia 1 (serogroup 1) (Prokaryotes > Bacteria > other Gammaproteobacteria > Legionella)
Genes are placed on KEGG's reference pathway by orthology. The organism may not use every step.

Reactions
L-Tyrosine <=> 3-(4-Hydroxyphenyl)pyruvate. L-Tyrosine + 2-Oxoglutarate <=> 3-(4-Hydroxyphenyl)pyruvate + L-Glutamate (R00734, EC 2.6.1.1, 2.6.1.9). Catalysed by aspartate aminotransferase: aatA (lpg0070), lpg2532; histidinol-phosphate aminotransferase: hisC2 (lpg1998), hisC (lpg1198).

This pathway is Novobiocin biosynthesis - Legionella pneumophila subsp. pneumophila Philadelphia 1 (serogroup 1).
KEGG pathway lpn00401
Class: Metabolism > Biosynthesis of other secondary metabolites
